Cardiolipin Biosynthesis CL(10:0/14:0/20:0/28:1(9Z)) (PW004200)

Organism: Saccharomyces cerevisiae S288C
Source: YMDB

Proteins:
Probable 1-acyl-sn-glycerol-3-phosphate acyltransferase (SLC1, YDL052C, P33333); Glycerol-3-phosphate O-acyltransferase 1 (GPT1, YBL011W, P32784); Glycerol-3-phosphate O-acyltransferase 2 (GPT2, YKR067W, P36148); Lysophospholipid acyltransferase (ALE1, YOR175C, Q08548); CDP-diacylglycerol--glycerol-3-phosphate 3-phosphatidyltransferase (PGS1, YCL004W, P25578); Phosphatidate cytidylyltransferase (CDS1, YBR029C, P38221); Cardiolipin synthase (CRD1, YDL142C, Q07560); Lipase 5 (TGL5, YOR081C, Q12043); Lipase 4 (TGL4, YKR089C, P36165); Phosphatidylglycerophosphatase GEP4, mitochondrial (GEP4, YHR100C, P38812); Taz1p (N1NWI7); Cld1p (N1P9W4); Mitochondrial distribution and morphology protein 35 (MDM35, YKL053C-A, O60200); Mitochondrial distribution and morphology protein 10 (MDM10, YAL010C, P18409); Maintenance of mitochondrial morphology protein 1 (MMM1, YLL006W, P41800); Mitochondrial distribution and morphology protein 34 (MDM34, YGL219C, P53083); Phosphatidate cytidylyltransferase, mitochondrial (TAM41, YGR046W, P53230); Protein UPS1, mitochondrial (UPS1, YLR193C, Q05776); Lysophosphatidic acid:oleoyl-CoA acyltransferase 1 (LOA1, YPR139C, Q06508); Mitochondrial distribution and morphology protein 12 (MDM12, YOL009C, Q92328)

Metabolites:
Coenzyme A; Glycerol 3-phosphate; Pyrophosphate; LPA(16:0/0:0); Cytidine triphosphate; Palmityl-CoA; Dihydroxyacetone phosphate; Cytidine monophosphate; NADPH; NADP; hexadec-2-enoyl-CoA; palmitoyl-CoA; hydron; water; phosphate; PA(16:0/16:1(9Z)); CL(10:0/14:0/20:0/28:1(9Z)); 1-MLCL(0:0/10:0/14:0/20:0); 2-MLCL(10:0/14:0/20:0/0:0); CDP-DG(10:0/14:0); CDP-DG(20:0/28:1(9Z)); PA(10:0/14:0); PGP(16:0/16:0); PG(16:0/16:0); Glycerone phosphate

Reactions of these enzymes among the pathway's metabolites:
1. PA(10:0/14:0) + Hydrogen Ion + Cytidine triphosphate => Pyrophosphate + CDP-DG(10:0/14:0); enzyme: Phosphatidate cytidylyltransferase (CDS1), Phosphatidate cytidylyltransferase, mitochondrial (TAM41)
2. CDP-DG(10:0/14:0) + Glycerol 3-phosphate => PGP(16:0/16:0) + Hydrogen Ion + Cytidine monophosphate; enzyme: CDP-diacylglycerol--glycerol-3-phosphate 3-phosphatidyltransferase (PGS1)
3. PGP(16:0/16:0) + water => phosphate + PG(16:0/16:0); enzyme: Phosphatidylglycerophosphatase GEP4, mitochondrial (GEP4)
4. PG(16:0/16:0) + CDP-DG(20:0/28:1(9Z)) => Cytidine monophosphate + Hydrogen Ion + CL(10:0/14:0/20:0/28:1(9Z)); enzyme: Cardiolipin synthase (CRD1)
5. CL(10:0/14:0/20:0/28:1(9Z)) => 1-MLCL(0:0/10:0/14:0/20:0); enzyme: Cld1p (N1P9W4)
6. 2-MLCL(10:0/14:0/20:0/0:0) => CL(10:0/14:0/20:0/28:1(9Z)); enzyme: Taz1p (N1NWI7)